Retinol metabolism in Lactobacillus helveticus
Subsystem of Lactobacillus helveticus strain M92 (Tjmoutinho/Lactobacillus), a genome-scale metabolic model of Lactobacillus helveticus. It holds 4 reactions and 2 genes.
The model file names no subsystems; reactions are grouped by the subsystem or pathway that their identifiers have in BiGG, VMH, KEGG or MetaCyc, so a group may be only a fragment of its pathway.

reaction | equation | compartment | EC | gene rule | PMID
Palmitoyl-CoA:retinol O-acyltransferase | Palmitoyl-CoA + Retinol ⇌ CoA + Retinol palmitate | cytosol | 2.3.1.76 | 1587_._159_._peg_._27 | -
Acyl-CoA:retinol O-acyltransferase | Retinol + Acyl-CoA ⇌ CoA + H+ + Retinyl ester | cytosol | 2.3.1.76 | 1587_._159_._peg_._27 | -
Retinol:NAD+ oxidoreductase | NAD + Retinol ⇌ NADH + H+ + Retinal | cytosol | 1.1.1.1, 1.1.1.105 | 1587_._159_._peg_._1033 | -
Palmitoyl-CoA:retinol O-acyltransferase | Palmitoyl-CoA + 11-cis-Retinol ⇌ CoA + 11-cis-Retinyl palmitate | cytosol | 2.3.1.76 | 1587_._159_._peg_._27 | -